Path2Models BMID000000142274: One carbon pool by folate
Organism: Chlamydia trachomatis G/SotonG1
21 reactions and 8 genes.
The model assigns no subsystems; reactions are grouped by the KEGG pathway of their KEGG reaction, so a group may be only a fragment of its pathway. Arrows are two-way because the pipeline did not curate directions.

1. 5,10-Methylenetetrahydrofolate:glycine hydroxymethyltransferase, EC 2.1.2.1
   (6R)-5,10-methylenetetrahydrofolate + H2O + glycine ⇌ L-serine + (6S)-5,6,7,8-tetrahydrofolate  (intracellular)
   Genes: SOTONG1_00457 or MetaCyc_GJU4_458_MONOMER

2. 5,6,7,8-tetrahydrofolate:NAD+ oxidoreductase, EC 1.5.1.3
   H(+) + NADH(2-) + dihydrofolate(2-) ⇌ (6S)-5,6,7,8-tetrahydrofolate + NAD(+)  (intracellular)
   Genes: SOTONG1_00648

3. dihydrofolate:NAD+ oxidoreductase, EC 1.5.1.3
   H(+) + NADH(2-) + folate ⇌ dihydrofolate(2-) + NAD(+)  (intracellular)
   Genes: SOTONG1_00648

4. 5,6,7,8-tetrahydrofolate:NADP+ oxidoreductase, EC 1.5.1.3
   H(+) + dihydrofolate(2-) + NADPH ⇌ NADP(+) + (6S)-5,6,7,8-tetrahydrofolate  (intracellular)
   Genes: SOTONG1_00648 or MetaCyc_GJU4_645_MONOMER

5. dihydrofolate:NADP+ oxidoreductase, EC 1.5.1.3
   H(+) + NADPH + folate ⇌ dihydrofolate(2-) + NADP(+)  (intracellular)
   Genes: SOTONG1_00648

6. 5,10-Methylenetetrahydrofolate:dUMP C-methyltransferase, EC 2.1.1.45
   (6R)-5,10-methylenetetrahydrofolate + dUMP ⇌ dTMP + dihydrofolate(2-)  (intracellular)
   Genes: MetaCyc_GJU4_645_MONOMER

7. 5,10-methylenetetrahydrofolate:NADP+ oxidoreductase, EC 1.5.1.5
   (6R)-5,10-methylenetetrahydrofolate + NADP(+) ⇌ (6R)-5,10-methenyltetrahydrofolate + NADPH  (intracellular)
   Genes: SOTONG1_00081 or MetaCyc_GJU4_82_MONOMER

8. 5,10-Methenyltetrahydrofolate 5-hydrolase (decyclizing), EC 3.5.4.9, 6.3.4.3
   H2O + (6R)-5,10-methenyltetrahydrofolate ⇌ H(+) + 10-formyltetrahydrofolate(2-)  (intracellular)
   Genes: SOTONG1_00081 or MetaCyc_GJU4_82_MONOMER

9. 10-Formyltetrahydrofolate:L-methionyl-tRNA N-formyltransferase, EC 2.1.2.9
   (6S)-5,6,7,8-tetrahydrofolate + N-formylmethionyl-tRNA(fMet) ⇌ 10-formyltetrahydrofolate(2-) + Met-tRNA(Met)  (intracellular)
   Genes: SOTONG1_00562

10. 10-Formyltetrahydrofolate amidohydrolase, EC 3.5.1.10
   H2O + 10-formyltetrahydrofolate(2-) ⇌ H(+) + formate + (6S)-5,6,7,8-tetrahydrofolate  (intracellular)

11. Formate:tetrahydrofolate ligase (ADP-forming), EC 3.5.4.9, 6.3.4.3
   ATP + formate + (6S)-5,6,7,8-tetrahydrofolate ⇌ 10-formyltetrahydrofolate(2-) + ADP + phosphate  (intracellular)

12. 5,6,7,8-tetrahydrofolate:NAD+ oxidoreductase, EC 1.5.1.3
   2 H(+) + 2 NADH(2-) + folate ⇌ (6S)-5,6,7,8-tetrahydrofolate + 2 NAD(+)  (intracellular)
   Genes: SOTONG1_00648

13. 5,10-methylenetetrahydrofolate:NAD+ oxidoreductase, EC 1.5.1.15, 1.5.1.5
   (6R)-5,10-methylenetetrahydrofolate + NAD(+) ⇌ NADH(2-) + (6R)-5,10-methenyltetrahydrofolate  (intracellular)
   Genes: SOTONG1_00081 or MetaCyc_GJU4_82_MONOMER

14. 5-Formyltetrahydrofolate cyclo-ligase (ADP-forming), EC 6.3.3.2
   H(+) + ATP + 5-Formyltetrahydrofolate ⇌ H(+) + (6R)-5,10-methenyltetrahydrofolate + ADP + phosphate  (intracellular)
   Genes: SOTONG1_00687

15. 5-methyltetrahydrofolate:NAD+ oxidoreductase, EC 1.5.1.20
   H(+) + NADH(2-) + (6R)-5,10-methylenetetrahydrofolate ⇌ 5-methyltetrahydrofolate(2-) + NAD(+)  (intracellular)

16. Trimethylsulfonium:tetrahydrofolate N-methyltransferase, EC 2.1.1.19
   H(+) + 5-methyltetrahydrofolate(2-) + dimethyl sulfide ⇌ trimethylsulfonium + (6S)-5,6,7,8-tetrahydrofolate  (intracellular)

17. 5,6,7,8-tetrahydrofolate:NADP+ oxidoreductase, EC 1.5.1.3
   2 H(+) + 2 NADPH + folate ⇌ 2 NADP(+) + (6S)-5,6,7,8-tetrahydrofolate  (intracellular)
   Genes: SOTONG1_00648

18. 5,10-Methylenetetrahydrofolate:D-alanine 2-hydroxymethyltransferase, EC 2.1.2.7
   D-alanine zwitterion + (6R)-5,10-methylenetetrahydrofolate + H2O ⇌ 2-methylserine zwitterion + (6S)-5,6,7,8-tetrahydrofolate  (intracellular)
   Genes: SOTONG1_00457

19. S-aminomethyldihydrolipoylprotein:(6S)-tetrahydrofolate aminomethyltransferase (ammonia-forming), EC 2.1.2.10
   NH4(+) + dihydrolipoylprotein + (6R)-5,10-methylenetetrahydrofolate ⇌ (6S)-5,6,7,8-tetrahydrofolate + S(8)-aminomethyldihydrolipoylprotein  (intracellular)
   Genes: SOTONG1_00457

20. 5-Methyltetrahydrofolate:L-homocysteine S-methyltransferase, EC 2.1.1.13, 2.1.1.14
   L-methionine zwitterion + (6S)-5,6,7,8-tetrahydrofolate ⇌ homocysteine zwitterion + 5-methyltetrahydrofolate(2-)  (intracellular)

21. 5-methyltetrahydrofolate:ferredoxin oxidoreductase, EC 1.5.7.1
   2 H(+) + 2 reduced ferredoxin + (6R)-5,10-methylenetetrahydrofolate ⇌ 2 oxidized ferredoxin + 5-methyltetrahydrofolate(2-)  (intracellular)